Carbon fixation in photosynthetic organisms in Rothia mucilaginosa (strain DY-18)
Subsystem of Path2Models BMID000000141962, a genome-scale metabolic model of Rothia mucilaginosa (strain DY-18). It holds 21 reactions and 33 genes.
The model assigns no subsystems; reactions are grouped by the KEGG pathway of their KEGG reaction, so a group may be only a fragment of its pathway. Arrows are two-way because the pipeline did not curate directions.

1. D-fructose-1,6-bisphosphate D-glyceraldehyde-3-phosphate-lyase (glycerone-phosphate-forming) (MNXR2184_i), EC 4.1.2.13
   D-fructofuranose 1,6-bisphosphate(4-) <-> D-glyceraldehyde 3-phosphate + glycerone phosphate  (intracellular)
   Genes: RMDY18_00820 or MetaCyc_GH63_82_MONOMER
   KEGG R01068, R01070

2. D-glyceraldehyde-3-phosphate:NAD+ oxidoreductase (phosphorylating) (MNXR2549_i), EC 1.2.1.12, 1.2.1.13, 1.2.1.59
   H(+) + NADH(2-) + 3-phosphonato-D-glyceroyl phosphate(4-) <-> D-glyceraldehyde 3-phosphate + NAD(+) + phosphate  (intracellular)
   Genes: RMDY18_00600 or RMDY18_11150
   KEGG R01061

3. D-glyceraldehyde-3-phosphate aldose-ketose-isomerase (MNXR5115_i), EC 5.3.1.1
   glycerone phosphate <-> D-glyceraldehyde 3-phosphate  (intracellular)
   Genes: RMDY18_11070 or MetaCyc_GH63_1084_MONOMER
   KEGG R01015

4. Sedoheptulose-7-phosphate:D-glyceraldehyde-3-phosphate glycolaldehyde transferase (MNXR56324_i), EC 2.2.1.1
   sedoheptulose 7-phosphate(2-) + D-glyceraldehyde 3-phosphate <-> D-xylulose 5-phosphate(2-) + D-ribose 5-phosphate  (intracellular)
   Genes: RMDY18_10930 or MetaCyc_GH63_1070_MONOMER
   KEGG R01641

5. D-ribose-5-phosphate aldose-ketose-isomerase (MNXR55894_i), EC 5.3.1.20, 5.3.1.6
   D-ribulose 5-phosphate(2-) <-> D-ribose 5-phosphate  (intracellular)
   Genes: RMDY18_08610 or MetaCyc_GH63_99_MONOMER or MetaCyc_GH63_849_MONOMER
   KEGG R01056

6. D-Ribulose-5-phosphate 3-epimerase (MNXR4653_i), EC 5.1.3.1
   D-xylulose 5-phosphate(2-) <-> D-ribulose 5-phosphate(2-)  (intracellular)
   Genes: RMDY18_07760 or MetaCyc_GH63_765_MONOMER
   KEGG R01529

7. D-Fructose 6-phosphate:D-glyceraldehyde-3-phosphate glycolaldehyde transferase (MNXR35646_i), EC 2.2.1.1
   D-xylulose 5-phosphate(2-) + D-erythrose 4-phosphate(2-) <-> D-glyceraldehyde 3-phosphate + beta-D-fructofuranose 6-phosphate(2-)  (intracellular)
   Genes: RMDY18_10930 or MetaCyc_GH63_1070_MONOMER
   KEGG R01067, R01830

8. D-glyceraldehyde-3-phosphate:NADP+ oxidoreductase (phosphorylating) (MNXR2550_i), EC 1.2.1.13, 1.2.1.59
   H(+) + 3-phosphonato-D-glyceroyl phosphate(4-) + NADPH <-> NADP(+) + D-glyceraldehyde 3-phosphate + phosphate  (intracellular)
   Genes: RMDY18_00600 or RMDY18_11150 or MetaCyc_GH63_63_MONOMER or MetaCyc_GH63_1092_MONOMER
   KEGG R01063

9. (S)-malate:NADP+ oxidoreductase (MNXR3468_i), EC 1.1.1.299, 1.1.1.82
   H(+) + oxaloacetate + NADPH <-> NADP(+) + (S)-malate  (intracellular)
   Genes: RMDY18_10640 or MetaCyc_GH63_1041_MONOMER
   KEGG R00343

10. (S)-malate:NAD+ oxidoreductase (MNXR3464_i), EC 1.1.1.299, 1.1.1.37, 1.1.1.38
   H(+) + NADH(2-) + oxaloacetate <-> NAD(+) + (S)-malate  (intracellular)
   Genes: RMDY18_10640
   KEGG R00342

11. (S)-malate:NAD+ oxidoreductase (decarboxylating) (MNXR3470_i), EC 1.1.1.38, 1.1.1.39, 1.1.1.40, 4.1.1.3
   NAD(+) + (S)-malate <-> NADH(2-) + CO(2) + pyruvate  (intracellular)
   Genes: MetaCyc_GH63_62_MONOMER or MetaCyc_GH63_1041_MONOMER
   KEGG R00214

12. ATP:oxaloacetate carboxy-lyase (transphosphorylating;phosphoenolpyruvate-forming) (MNXR4383_i), EC 4.1.1.49
   CO(2) + ADP + phosphoenolpyruvate <-> ATP + oxaloacetate  (intracellular)
   Genes: RMDY18_17460 or MetaCyc_GH63_1721_MONOMER
   KEGG R00341

13. phosphate:oxaloacetate carboxy-lyase (adding phosphate;phosphoenolpyruvate-forming) (MNXR4381_i), EC 4.1.1.31
   H(+) + oxaloacetate + phosphate <-> CO(2) + H2O + phosphoenolpyruvate  (intracellular)
   Genes: RMDY18_17460
   KEGG R00345

14. (S)-Malate:NADP+ oxidoreductase(oxaloacetate-decarboxylating) (MNXR3471_i), EC 1.1.1.38, 1.1.1.39, 1.1.1.40, 4.1.1.3
   CO(2) + pyruvate + NADPH <-> NADP(+) + (S)-malate  (intracellular)
   Genes: MetaCyc_GH63_62_MONOMER or MetaCyc_GH63_1041_MONOMER
   KEGG R00216

15. ATP:pyruvate,phosphate phosphotransferase (MNXR4389_i), EC 2.7.9.1
   pyruvate + ATP + phosphate <-> H(+) + diphosphate(3-) + AMP + phosphoenolpyruvate  (intracellular)
   Genes: MetaCyc_GH63_819_MONOMER or MetaCyc_GH63_1142_MONOMER
   KEGG R00206

16. L-Aspartate:2-oxoglutarate aminotransferase (MNXR32641_i), EC 2.6.1.1
   oxaloacetate + L-glutamate <-> 2-oxoglutarate + L-aspartate(1-)  (intracellular)
   Genes: RMDY18_05620 or MetaCyc_GH63_249_MONOMER or MetaCyc_GH63_423_MONOMER or MetaCyc_GH63_557_MONOMER or MetaCyc_GH63_592_MONOMER
   KEGG R00355

17. L-Alanine:2-oxoglutarate aminotransferase (MNXR32635_i), EC 2.6.1.2
   pyruvate + L-glutamate <-> 2-oxoglutarate + L-alanine zwitterion  (intracellular)
   Genes: RMDY18_05620
   KEGG R00258

18. D-Fructose-1,6-bisphosphate 1-phosphohydrolase (MNXR39683_i), EC 3.1.3.11
   H2O + D-fructofuranose 1,6-bisphosphate(4-) <-> beta-D-fructofuranose 6-phosphate(2-) + phosphate  (intracellular)
   Genes: RMDY18_16120 or RMDY18_04230 or MetaCyc_GH63_693_MONOMER or MetaCyc_GH63_1584_MONOMER
   KEGG R00762, R04780

19. Sedoheptulose 1,7-bisphosphate D-glyceraldehyde-3-phosphate-lyase (MNXR2186_i), EC 4.1.2.-, 4.1.2.13
   D-erythrose 4-phosphate(2-) + glycerone phosphate <-> sedoheptulose 1,7-bisphosphate(4-)  (intracellular)
   Genes: RMDY18_00820
   KEGG R01829

20. Sedoheptulose 1,7-bisphosphate 1-phosphohydrolase (MNXR6398_i), EC 3.1.3.11, 3.1.3.37
   sedoheptulose 7-phosphate(2-) + phosphate <-> sedoheptulose 1,7-bisphosphate(4-) + H2O  (intracellular)
   Genes: MetaCyc_GH63_1584_MONOMER
   KEGG R01845

21. ATP:3-phospho-D-glycerate 1-phosphotransferase (MNXR4189_i), EC 2.7.2.3
   3-phosphonato-D-glyceroyl phosphate(4-) + ADP <-> 3-phospho-D-glycerate + ATP  (intracellular)
   Genes: RMDY18_11140 or MetaCyc_GH63_1091_MONOMER
   KEGG R01512